Metabolic pathways - Thauera aminoaromatica (part 4 of 9)
KEGG pathway tmz01100
Organism: Thauera aminoaromatica (Prokaryotes > Bacteria > Betaproteobacteria > Thauera)
Projected from a reference pathway through KEGG orthologs, so not all of it need apply to this organism.

## Guanine ribonucleotide degradation, GMP => Urate (module M00959, complete in this genome)
1. GMP <=> Guanosine. GMP + H2O <=> Guanosine + Orthophosphate (R01227, EC 3.1.3.5). Catalysed by 5'/3'-nucleotidase: Tmz1t_3017; 5'-nucleotidase / UDP-sugar diphosphatase: Tmz1t_1134.
2. Guanosine <=> Guanine. Guanosine + Orthophosphate <=> Guanine + alpha-D-Ribose 1-phosphate (R02147, EC 2.4.2.1). Catalysed by purine-nucleoside/S-methyl-5'-thioadenosine phosphorylase / adenosine deaminase: Tmz1t_3126; purine/pyrimidine-nucleoside phosphorylase: Tmz1t_2672.
3. Guanine <=> Xanthine. Guanine + H2O <=> Xanthine + Ammonia (R01676, EC 3.5.4.3). Catalysed by guanine deaminase: Tmz1t_1336.
4. Xanthine <=> Urate. Reaction R02103 (Tmz1t_1339, Tmz1t_1338), as in step 7 of module M00958.

## UDP-GalNAcA biosynthesis, UDP-GlcNAc => UDP-GalNAcA (module M01036, complete in this genome)
1. UDP-N-acetyl-alpha-D-glucosamine <=> UDP-N-acetyl-2-amino-2-deoxy-D-glucuronate. UDP-N-acetyl-alpha-D-glucosamine + 2 NAD+ + H2O <=> UDP-N-acetyl-2-amino-2-deoxy-D-glucuronate + 2 NADH + 2 H+ (R00421, EC 1.1.1.136). Catalysed by UDP-N-acetyl-D-glucosamine/UDP-N-acetyl-D-galactosamine dehydrogenase: Tmz1t_1116.
2. UDP-N-acetyl-2-amino-2-deoxy-D-glucuronate <=> UDP-N-acetyl-D-galactosaminuronic acid (R08706, EC 5.1.3.45). Catalysed by UDP-N-acetylglucosamine/UDP-N-acetyl-alpha-D-glucosaminouronate 4-epimerase: Tmz1t_3795.
3. From the substrate of step 1: UDP-N-acetyl-alpha-D-glucosamine <=> UDP-N-acetyl-D-galactosamine (R00418, EC 5.1.3.7). Catalysed by UDP-N-acetylglucosamine/UDP-N-acetyl-alpha-D-glucosaminouronate 4-epimerase: Tmz1t_3795.
4. UDP-N-acetyl-D-galactosamine <=> UDP-N-acetyl-D-galactosaminuronic acid. UDP-N-acetyl-D-galactosamine + 2 NAD+ + H2O <=> UDP-N-acetyl-D-galactosaminuronic acid + 2 NADH + 2 H+ (R06894, EC 1.1.1.-). Catalysed by UDP-N-acetyl-D-glucosamine/UDP-N-acetyl-D-galactosamine dehydrogenase: Tmz1t_1116.

## Phenylalanine biosynthesis, chorismate => phenylpyruvate => phenylalanine (module M00024, complete in this genome)
1. Chorismate <=> Prephenate (R01715, EC 5.4.99.5). Catalysed by chorismate mutase / prephenate dehydratase: Tmz1t_3039.
2. Prephenate <=> Phenylpyruvate. Prephenate <=> Phenylpyruvate + H2O + CO2 (R01373, EC 4.2.1.51). Catalysed by chorismate mutase / prephenate dehydratase: Tmz1t_3039.
3. Phenylpyruvate <=> L-Phenylalanine. L-Phenylalanine + 2-Oxoglutarate <=> Phenylpyruvate + L-Glutamate (R00694, EC 2.6.1.57, 2.6.1.9). Catalysed by histidinol-phosphate aminotransferase: Tmz1t_0905, Tmz1t_3038; aromatic-amino-acid transaminase: Tmz1t_2439.

## Tyrosine biosynthesis, chorismate => HPP => tyrosine (module M00025, complete in this genome)
1. Chorismate <=> Prephenate. Reaction R01715 (Tmz1t_3039), as in step 1 of module M00024.
2. Prephenate <=> 3-(4-Hydroxyphenyl)pyruvate. Prephenate + NAD+ <=> 3-(4-Hydroxyphenyl)pyruvate + CO2 + NADH + H+ (R01728, EC 1.3.1.12). Catalysed by prephenate dehydrogenase: Tmz1t_3037.
3. 3-(4-Hydroxyphenyl)pyruvate <=> L-Tyrosine. L-Tyrosine + 2-Oxoglutarate <=> 3-(4-Hydroxyphenyl)pyruvate + L-Glutamate (R00734, EC 2.6.1.57, 2.6.1.9). Catalysed by histidinol-phosphate aminotransferase: Tmz1t_0905, Tmz1t_3038; aromatic-amino-acid transaminase: Tmz1t_2439.

## Proline biosynthesis, glutamate => proline (module M00015, complete in this genome)
1. L-Glutamate <=> L-Glutamyl 5-phosphate. ATP + L-Glutamate <=> ADP + L-Glutamyl 5-phosphate (R00239, EC 2.7.2.11). Catalysed by glutamate 5-kinase: Tmz1t_1630.
2. L-Glutamyl 5-phosphate <=> L-Glutamate 5-semialdehyde. L-Glutamate 5-semialdehyde + Orthophosphate + NADP+ <=> L-Glutamyl 5-phosphate + NADPH + H+ (R03313, EC 1.2.1.41). Catalysed by glutamate-5-semialdehyde dehydrogenase: Tmz1t_1199.
3. L-Glutamate 5-semialdehyde <=> (S)-1-Pyrroline-5-carboxylate. L-Glutamate 5-semialdehyde <=> (S)-1-Pyrroline-5-carboxylate + H2O (R03314). Non-enzymatic.
4. (S)-1-Pyrroline-5-carboxylate <=> L-Proline. L-Proline + NADP+ <=> (S)-1-Pyrroline-5-carboxylate + NADPH + H+ (R01251, EC 1.5.1.2). Catalysed by pyrroline-5-carboxylate reductase: Tmz1t_3701.

## Assimilatory nitrate reduction, nitrate => ammonia (module M00531, complete in this genome)
1. Nitrate <=> Nitrite. Reaction R00798 (Tmz1t_2635, Tmz1t_2634, Tmz1t_1147, Tmz1t_2632, Tmz1t_4009, Tmz1t_4006), as in step 1 of module M00529.
2. Nitrite <=> Ammonia. Ammonia + 3 NAD+ + 2 H2O <=> Nitrite + 3 NADH + 3 H+ (R00787, EC 1.7.1.4). Catalysed by nitrite reductase [NAD(P)H] small subunit: Tmz1t_1143; nitrite reductase [NAD(P)H] large subunit: Tmz1t_1142. Alternatively: Ammonia + 3 NADP+ + 2 H2O <=> Nitrite + 3 NADPH + 3 H+ (R00789, EC 1.7.1.4). Catalysed by nitrite reductase [NAD(P)H] small subunit: Tmz1t_1143; nitrite reductase [NAD(P)H] large subunit: Tmz1t_1142.

## Pyruvate oxidation, pyruvate => acetyl-CoA (module M00307, complete in this genome)
1. Pyruvate + Thiamin diphosphate => 2-(alpha-Hydroxyethyl)thiamine diphosphate. Pyruvate + Thiamin diphosphate <=> 2-(alpha-Hydroxyethyl)thiamine diphosphate + CO2 (R00014, EC 1.2.4.1, 2.2.1.6). Catalysed by pyruvate dehydrogenase E1 component subunit alpha: Tmz1t_1413; pyruvate dehydrogenase E1 component subunit beta: Tmz1t_1414; pyruvate dehydrogenase E1 component: Tmz1t_3195; acetolactate synthase I/II/III large subunit: Tmz1t_2773, Tmz1t_2879, Tmz1t_3076; acetolactate synthase I/III small subunit: Tmz1t_2774, Tmz1t_3075.
2. 2-(alpha-Hydroxyethyl)thiamine diphosphate + Enzyme N6-(lipoyl)lysine <=> [Dihydrolipoyllysine-residue acetyltransferase] S-acetyldihydrolipoyllysine + Thiamin diphosphate (R03270, EC 1.2.4.1). Catalysed by pyruvate dehydrogenase E1 component subunit alpha: Tmz1t_1413; pyruvate dehydrogenase E1 component subunit beta: Tmz1t_1414; pyruvate dehydrogenase E1 component: Tmz1t_3195.
3. [Dihydrolipoyllysine-residue acetyltransferase] S-acetyldihydrolipoyllysine => Acetyl-CoA + Enzyme N6-(dihydrolipoyl)lysine. Acetyl-CoA + Enzyme N6-(dihydrolipoyl)lysine <=> CoA + [Dihydrolipoyllysine-residue acetyltransferase] S-acetyldihydrolipoyllysine (R02569, EC 2.3.1.12). Catalysed by pyruvate dehydrogenase E2 component (dihydrolipoyllysine-residue acetyltransferase): Tmz1t_1415, Tmz1t_3196.
* Alternative to steps 1-3: Pyruvate <=> Acetyl-CoA. Pyruvate + CoA + NAD+ <=> Acetyl-CoA + CO2 + NADH + H+ (R00209, EC 1.2.1.104). Catalysed by pyruvate dehydrogenase E1 component subunit alpha: Tmz1t_1413; pyruvate dehydrogenase E1 component subunit beta: Tmz1t_1414; pyruvate dehydrogenase E1 component: Tmz1t_3195; dihydrolipoyl dehydrogenase: Tmz1t_2542, Tmz1t_3197; pyruvate dehydrogenase E2 component (dihydrolipoyllysine-residue acetyltransferase): Tmz1t_1415, Tmz1t_3196. Alternatively: 2 Reduced ferredoxin + Acetyl-CoA + CO2 + 2 H+ <=> 2 Oxidized ferredoxin + Pyruvate + CoA (R01196, EC 1.2.7.11). Catalysed by 2-oxoglutarate/2-oxoacid ferredoxin oxidoreductase subunit alpha: Tmz1t_2955; 2-oxoglutarate/2-oxoacid ferredoxin oxidoreductase subunit beta: Tmz1t_2956.
4. Enzyme N6-(dihydrolipoyl)lysine <=> Enzyme N6-(lipoyl)lysine. Reaction R07618 (Tmz1t_2542, Tmz1t_3197), as in step 6 of module M00009.

## Phosphatidylcholine (PC) biosynthesis, PE => PC (module M00091, complete in this genome)
1. Phosphatidylethanolamine <=> Phosphatidyl-N-methylethanolamine. S-Adenosyl-L-methionine + Phosphatidylethanolamine <=> S-Adenosyl-L-homocysteine + Phosphatidyl-N-methylethanolamine (R02056, EC 2.1.1.17). Catalysed by phosphatidylethanolamine/phosphatidyl-N-methylethanolamine N-methyltransferase: Tmz1t_2857.
2. Phosphatidyl-N-methylethanolamine <=> Phosphatidyl-N-dimethylethanolamine. S-Adenosyl-L-methionine + Phosphatidyl-N-methylethanolamine <=> S-Adenosyl-L-homocysteine + Phosphatidyl-N-dimethylethanolamine (R03424, EC 2.1.1.71). Catalysed by phosphatidylethanolamine/phosphatidyl-N-methylethanolamine N-methyltransferase: Tmz1t_2857.
3. Phosphatidyl-N-dimethylethanolamine <=> Phosphatidylcholine. S-Adenosyl-L-methionine + Phosphatidyl-N-dimethylethanolamine <=> S-Adenosyl-L-homocysteine + Phosphatidylcholine (R01320, EC 2.1.1.71). Catalysed by phosphatidylethanolamine/phosphatidyl-N-methylethanolamine N-methyltransferase: Tmz1t_2857.

## Phosphatidylethanolamine (PE) biosynthesis, PA => PS => PE (module M00093, complete in this genome)
1. Phosphatidate <=> CDP-diacylglycerol. CTP + Phosphatidate <=> Diphosphate + CDP-diacylglycerol (R01799, EC 2.7.7.41). Catalysed by phosphatidate cytidylyltransferase: Tmz1t_2173.
2. CDP-diacylglycerol <=> Phosphatidylserine. CDP-diacylglycerol + L-Serine <=> CMP + Phosphatidylserine (R01800, EC 2.7.8.8). Catalysed by CDP-diacylglycerol---serine O-phosphatidyltransferase: Tmz1t_2776.
3. Phosphatidylserine <=> Phosphatidylethanolamine. Phosphatidylserine <=> Phosphatidylethanolamine + CO2 (R02055, EC 4.1.1.65). Catalysed by phosphatidylserine decarboxylase: Tmz1t_3747.

## Arginine biosynthesis, ornithine => arginine (module M00844, complete in this genome)
1. Carbamoyl phosphate + L-Ornithine <=> L-Citrulline. Carbamoyl phosphate + L-Ornithine <=> Orthophosphate + L-Citrulline (R01398, EC 2.1.3.3). Catalysed by ornithine carbamoyltransferase: Tmz1t_2675.
2. L-Citrulline + L-Aspartate <=> N-(L-Arginino)succinate. ATP + L-Citrulline + L-Aspartate <=> AMP + Diphosphate + N-(L-Arginino)succinate (R01954, EC 6.3.4.5). Catalysed by argininosuccinate synthase: Tmz1t_2674.
3. N-(L-Arginino)succinate <=> L-Arginine + Fumarate. N-(L-Arginino)succinate <=> Fumarate + L-Arginine (R01086, EC 4.3.2.1). Catalysed by argininosuccinate lyase: Tmz1t_1433.

## GDP-Man biosynthesis, Fru-6P => GDP-Man (module M01000, complete in this genome)
1. D-Fructose 6-phosphate <=> D-Mannose 6-phosphate. D-Mannose 6-phosphate <=> D-Fructose 6-phosphate (R00772, EC 5.3.1.8). Catalysed by mannose-1-phosphate guanylyltransferase / mannose-6-phosphate isomerase: Tmz1t_2137.
2. D-Mannose 6-phosphate <=> D-Mannose 1-phosphate (R01818, EC 5.4.2.8). Catalysed by phosphomannomutase: Tmz1t_3809; phosphomannomutase / phosphoglucomutase: Tmz1t_1206.
3. D-Mannose 1-phosphate <=> GDP-mannose. GTP + D-Mannose 1-phosphate <=> Diphosphate + GDP-mannose (R00885, EC 2.7.7.13). Catalysed by mannose-1-phosphate guanylyltransferase / mannose-6-phosphate isomerase: Tmz1t_2137.

## Cysteine biosynthesis, serine => cysteine (module M00021, complete in this genome)
1. L-Serine <=> O-Acetyl-L-serine. L-Serine + Acetyl-CoA <=> O-Acetyl-L-serine + CoA (R00586, EC 2.3.1.30). Catalysed by serine O-acetyltransferase: Tmz1t_2208.
2. O-Acetyl-L-serine + Hydrogen sulfide <=> L-Cysteine. O-Acetyl-L-serine + Hydrogen sulfide <=> L-Cysteine + Acetate (R00897, EC 2.5.1.47). Catalysed by cysteine synthase: Tmz1t_0552.

## Glutathione biosynthesis, glutamate => glutathione (module M00118, complete in this genome)
1. L-Glutamate <=> gamma-L-Glutamyl-L-cysteine. ATP + L-Glutamate + L-Cysteine <=> ADP + Orthophosphate + gamma-L-Glutamyl-L-cysteine (R00894, EC 6.3.2.2). Catalysed by glutamate---cysteine ligase: Tmz1t_0573.
2. gamma-L-Glutamyl-L-cysteine <=> Glutathione. ATP + gamma-L-Glutamyl-L-cysteine + Glycine <=> ADP + Orthophosphate + Glutathione (R00497, EC 6.3.2.3). Catalysed by glutathione synthase: Tmz1t_0574.

## Benzene degradation, benzene => catechol (module M00548, complete in this genome)
1. Benzene <=> Phenol. Benzene + Oxygen + NADH + H+ <=> Phenol + NAD+ + H2O (R10042, EC 1.14.13.244). Catalysed by phenol/toluene 2-monooxygenase (NADH) P3/A3: Tmz1t_3113; phenol/toluene 2-monooxygenase (NADH) P1/A1: Tmz1t_3115; phenol/toluene 2-monooxygenase (NADH) P2/A2: Tmz1t_3114; phenol/toluene 2-monooxygenase (NADH) P4/A4: Tmz1t_3112; phenol/toluene 2-monooxygenase (NADH) P5/A5: Tmz1t_3111; phenol/toluene 2-monooxygenase (NADH) P0/A0: Tmz1t_3116.
2. Phenol <=> Catechol. Phenol + Oxygen + NADH + H+ <=> Catechol + NAD+ + H2O (R10043, EC 1.14.13.244). Catalysed by phenol/toluene 2-monooxygenase (NADH) P3/A3: Tmz1t_3113; phenol/toluene 2-monooxygenase (NADH) P1/A1: Tmz1t_3115; phenol/toluene 2-monooxygenase (NADH) P2/A2: Tmz1t_3114; phenol/toluene 2-monooxygenase (NADH) P4/A4: Tmz1t_3112; phenol/toluene 2-monooxygenase (NADH) P5/A5: Tmz1t_3111; phenol/toluene 2-monooxygenase (NADH) P0/A0: Tmz1t_3116.

## Phosphate acetyltransferase-acetate kinase pathway, acetyl-CoA => acetate (module M00579, complete in this genome)
1. Acetyl-CoA <=> Acetyl phosphate. Acetyl-CoA + Orthophosphate <=> CoA + Acetyl phosphate (R00230, EC 2.3.1.8). Catalysed by phosphate acetyltransferase: Tmz1t_3607.
2. Acetyl phosphate <=> Acetate. ATP + Acetate <=> ADP + Acetyl phosphate (R00315, EC 2.7.2.1). Catalysed by acetate kinase: Tmz1t_3608.

## CAM (Crassulacean acid metabolism), light (module M00169, complete in this genome)
1. (S)-Malate <=> Pyruvate + CO2. (S)-Malate + NADP+ <=> Pyruvate + CO2 + NADPH + H+ (R00216, EC 1.1.1.40). Catalysed by malate dehydrogenase (oxaloacetate-decarboxylating)(NADP+): Tmz1t_1093, Tmz1t_1580.
2. Pyruvate <=> Phosphoenolpyruvate. ATP + Pyruvate + Orthophosphate <=> AMP + Phosphoenolpyruvate + Diphosphate (R00206, EC 2.7.9.1). Catalysed by pyruvate, orthophosphate dikinase: Tmz1t_0190.

## Proline degradation, proline => glutamate (module M00970, complete in this genome)
1. L-Proline <=> (S)-1-Pyrroline-5-carboxylate. L-Proline + Quinone <=> (S)-1-Pyrroline-5-carboxylate + Hydroquinone (R01253, EC 1.5.5.2). Catalysed by RHH-type transcriptional regulator, proline utilization regulon repressor / proline dehydrogenase / delta 1-pyrroline-5-carboxylate dehydrogenase: Tmz1t_0570.
2. (S)-1-Pyrroline-5-carboxylate <=> L-Glutamate 5-semialdehyde. L-Glutamate 5-semialdehyde <=> (S)-1-Pyrroline-5-carboxylate + H2O (R03314). Non-enzymatic.
3. L-Glutamate 5-semialdehyde <=> L-Glutamate. L-Glutamate 5-semialdehyde + NADP+ + H2O <=> L-Glutamate + NADPH + H+ (R13148, EC 1.2.1.88). Catalysed by RHH-type transcriptional regulator, proline utilization regulon repressor / proline dehydrogenase / delta 1-pyrroline-5-carboxylate dehydrogenase: Tmz1t_0570.

## UDP-GlcA/GalA biosynthesis, UDP-Glc => UDP-GlcA => UDP-GalA (module M00999, complete in this genome)
1. UDP-glucose <=> UDP-glucuronate. UDP-glucose + H2O + 2 NAD+ <=> UDP-glucuronate + 2 NADH + 2 H+ (R00286, EC 1.1.1.22). Catalysed by UDPglucose 6-dehydrogenase: Tmz1t_1121, Tmz1t_1858.
2. UDP-glucuronate <=> UDP-D-galacturonate (R01385, EC 5.1.3.6). Catalysed by UDP-glucuronate 4-epimerase: Tmz1t_3455.

## UDP-Galf biosynthesis, UDP-Glc => UDP-Galf (module M01004, complete in this genome)
1. UDP-glucose <=> UDP-alpha-D-galactose (R00291, EC 5.1.3.2). Catalysed by UDP-glucose 4-epimerase: Tmz1t_3310.
2. UDP-alpha-D-galactose <=> UDP-alpha-D-galactofuranose (R00505, EC 5.4.99.9). Catalysed by UDP-galactopyranose mutase: Tmz1t_3903.

## Reductive citrate cycle (Arnon-Buchanan cycle) (module M00173, partly present)
1. Acetyl-CoA <=> Pyruvate. Reaction R01196 (Tmz1t_2955, Tmz1t_2956), as in the alternative to steps 1-3 of module M00307.
2. Pyruvate <=> Phosphoenolpyruvate. ATP + Pyruvate + H2O <=> AMP + Phosphoenolpyruvate + Orthophosphate (R00199, EC 2.7.9.2). Catalysed by pyruvate, water dikinase: Tmz1t_2024, Tmz1t_2655. Alternatively: Reaction R00206 (Tmz1t_0190), as in step 2 of module M00169.
3. Phosphoenolpyruvate <=> Oxaloacetate. Orthophosphate + Oxaloacetate <=> H2O + Phosphoenolpyruvate + CO2 (R00345, EC 4.1.1.31). Catalysed by phosphoenolpyruvate carboxylase: Tmz1t_1436.
4. Oxaloacetate <=> (S)-Malate. Reaction R00342 (Tmz1t_2552), as in step 10 of module M00009.
5. (S)-Malate <=> Fumarate. Reaction R01082 (Tmz1t_2653, Tmz1t_0149), as in step 9 of module M00009.
6. Fumarate <=> Succinate. Reaction R02164 (Tmz1t_1493, Tmz1t_2548, Tmz1t_0125, Tmz1t_2547, Tmz1t_0123, Tmz1t_2550, Tmz1t_0124, Tmz1t_2549, Tmz1t_1494, Tmz1t_1492), as in step 8 of module M00009.
7. Succinate <=> Succinyl-CoA. Reaction R00405 (Tmz1t_0920, Tmz1t_0919), as in step 7 of module M00009.
8. Succinyl-CoA <=> 2-Oxoglutarate. Reaction R01197 (Tmz1t_2955, Tmz1t_2956), as in the alternative to steps 4-5 of module M00009.
9. 2-Oxoglutarate <=> Isocitrate. Reaction R00267 (Tmz1t_0171, Tmz1t_1261), as in step 3 of module M00009.
10. Isocitrate <=> cis-Aconitate. Reaction R01900 (Tmz1t_2008, Tmz1t_2007), as in step 2 of module M00009.
11. cis-Aconitate <=> Citrate. Reaction R01325 (Tmz1t_2008, Tmz1t_2007), as in step 2 of module M00009.
12. Citrate <=> (3S)-Citryl-CoA. Reaction R01322. No gene is listed for this step.
13. (3S)-Citryl-CoA <=> Oxaloacetate + Acetyl-CoA. Reaction R00354. No gene is listed for this step.

## Tetrahydrofolate biosynthesis, GTP => THF (module M00126, partly present)
1. GTP <=> Formamidopyrimidine nucleoside triphosphate. Reaction R00428 (Tmz1t_1672, Tmz1t_1052, Tmz1t_1773), as in step 1 of module M00988.
2. Formamidopyrimidine nucleoside triphosphate <=> 2,5-Diaminopyrimidine nucleoside triphosphate. Reaction R05046 (Tmz1t_1672, Tmz1t_1052, Tmz1t_1773), as in step 2 of module M00988.
3. 2,5-Diaminopyrimidine nucleoside triphosphate <=> 2,5-Diamino-6-(5'-triphosphoryl-3',4'-trihydroxy-2'-oxopentyl)-amino-4-oxopyrimidine. Reaction R05048 (Tmz1t_1672, Tmz1t_1052, Tmz1t_1773), as in step 3 of module M00988.
4. 2,5-Diamino-6-(5'-triphosphoryl-3',4'-trihydroxy-2'-oxopentyl)-amino-4-oxopyrimidine <=> 7,8-Dihydroneopterin 3'-triphosphate. Reaction R04639 (Tmz1t_1672, Tmz1t_1052, Tmz1t_1773), as in step 4 of module M00988.
5. 7,8-Dihydroneopterin 3'-triphosphate <=> Dihydroneopterin phosphate. Reaction R04638. No gene is listed for this step.
6. Dihydroneopterin phosphate <=> 7,8-Dihydroneopterin. Reaction R04621. No gene is listed for this step.
7. 7,8-Dihydroneopterin <=> 6-(Hydroxymethyl)-7,8-dihydropterin. 7,8-Dihydroneopterin <=> Glycolaldehyde + 6-(Hydroxymethyl)-7,8-dihydropterin (R03504, EC 4.1.2.25). Catalysed by 7,8-dihydroneopterin aldolase/epimerase/oxygenase: Tmz1t_1194.
8. 6-(Hydroxymethyl)-7,8-dihydropterin <=> 6-Hydroxymethyl-7,8-dihydropterin diphosphate. ATP + 6-(Hydroxymethyl)-7,8-dihydropterin <=> AMP + 6-Hydroxymethyl-7,8-dihydropterin diphosphate (R03503, EC 2.7.6.3). Catalysed by 2-amino-4-hydroxy-6-hydroxymethyldihydropteridine diphosphokinase: Tmz1t_2763.
9. From the product of step 7: 6-(Hydroxymethyl)-7,8-dihydropterin <=> Dihydropteroate. 6-(Hydroxymethyl)-7,8-dihydropterin + 4-Aminobenzoate <=> Dihydropteroate + H2O (R03066, EC 2.5.1.15). Catalysed by dihydropteroate synthase: Tmz1t_1737.
10. From the product of step 8: 6-Hydroxymethyl-7,8-dihydropterin diphosphate <=> Dihydropteroate. 6-Hydroxymethyl-7,8-dihydropterin diphosphate + 4-Aminobenzoate <=> Diphosphate + Dihydropteroate (R03067, EC 2.5.1.15). Catalysed by dihydropteroate synthase: Tmz1t_1737.
11. Dihydropteroate <=> Dihydrofolate. ATP + Dihydropteroate + L-Glutamate <=> ADP + Orthophosphate + Dihydrofolate (R02237, EC 6.3.2.12, 6.3.2.17). Catalysed by dihydrofolate synthase / folylpolyglutamate synthase: Tmz1t_3059.
12. Dihydrofolate <=> Tetrahydrofolate. Tetrahydrofolate + NAD+ <=> Dihydrofolate + NADH + H+ (R00936, EC 1.5.1.3). Catalysed by dihydrofolate reductase: Tmz1t_1591. Alternatively: Tetrahydrofolate + NADP+ <=> Dihydrofolate + NADPH + H+ (R00939, EC 1.5.1.3). Catalysed by dihydrofolate reductase: Tmz1t_1591.

## Reductive pentose phosphate cycle (Calvin cycle) (module M00165, partly present)
1. CO2 + D-Ribulose 1,5-bisphosphate <=> 3-Phospho-D-glycerate. Reaction R00024. No gene is listed for this step.
2. 3-Phospho-D-glycerate <=> 3-Phospho-D-glyceroyl phosphate. Reaction R01512 (Tmz1t_1495), as in step 7 of module M00001.
3. 3-Phospho-D-glyceroyl phosphate <=> D-Glyceraldehyde 3-phosphate. Reaction R01061 (Tmz1t_1496), as in step 6 of module M00001.
4. D-Glyceraldehyde 3-phosphate <=> Glycerone phosphate. Reaction R01015 (Tmz1t_1740), as in step 5 of module M00001.
5. D-Glyceraldehyde 3-phosphate + Glycerone phosphate <=> D-Fructose 1,6-bisphosphate. Reaction R01068 (Tmz1t_1489), as in step 4 of module M00001.
6. D-Fructose 1,6-bisphosphate <=> D-Fructose 6-phosphate. Reaction R00762 (Tmz1t_1409), as in step 8 of module M00003.
7. D-Fructose 6-phosphate + D-Glyceraldehyde 3-phosphate <=> D-Erythrose 4-phosphate + D-Xylulose 5-phosphate (R01067, EC 2.2.1.1). Catalysed by transketolase: Tmz1t_1497.
8. D-Erythrose 4-phosphate + Glycerone phosphate <=> Sedoheptulose 1,7-bisphosphate. Sedoheptulose 1,7-bisphosphate <=> Glycerone phosphate + D-Erythrose 4-phosphate (R01829, EC 4.1.2.13). Catalysed by fructose-bisphosphate aldolase, class II: Tmz1t_1489.
9. From the product of step 7: D-Erythrose 4-phosphate + D-Fructose 6-phosphate <=> Sedoheptulose 7-phosphate + D-Glyceraldehyde 3-phosphate. Reaction R08575. No gene is listed for this step.
10. From the product of step 8: Sedoheptulose 1,7-bisphosphate <=> Sedoheptulose 7-phosphate. Reaction R01845. No gene is listed for this step.
11. Sedoheptulose 7-phosphate + D-Glyceraldehyde 3-phosphate <=> D-Ribose 5-phosphate + D-Xylulose 5-phosphate (R01641, EC 2.2.1.1). Catalysed by transketolase: Tmz1t_1497.
12. D-Ribose 5-phosphate <=> D-Ribulose 5-phosphate (R01056, EC 5.3.1.6). Catalysed by ribose 5-phosphate isomerase A: Tmz1t_1526.
13. From the product of step 11: D-Xylulose 5-phosphate <=> D-Ribulose 5-phosphate. D-Ribulose 5-phosphate <=> D-Xylulose 5-phosphate (R01529, EC 5.1.3.1). Catalysed by ribulose-phosphate 3-epimerase: Tmz1t_0924.
14. D-Ribulose 5-phosphate <=> D-Ribulose 1,5-bisphosphate. ATP + D-Ribulose 5-phosphate <=> ADP + D-Ribulose 1,5-bisphosphate (R01523, EC 2.7.1.19). Catalysed by phosphoribulokinase: Tmz1t_1498.

## Cobalamin biosynthesis, anaerobic, uroporphyrinogen III => sirohydrochlorin => cobyrinate a,c-diamide (module M00924, partly present)
1. Uroporphyrinogen III <=> Precorrin 2. 2 S-Adenosyl-L-methionine + Uroporphyrinogen III <=> 2 S-Adenosyl-L-homocysteine + Precorrin 2 (R03194, EC 2.1.1.107). Catalysed by uroporphyrin-III C-methyltransferase: Tmz1t_2619, Tmz1t_3751; uroporphyrin-III C-methyltransferase: Tmz1t_1439.
2. Precorrin 2 <=> Sirohydrochlorin. Reaction R03947. No gene is listed for this step.
3. Sirohydrochlorin <=> Cobalt-sirohydrochlorin. Sirohydrochlorin + Cobalt ion <=> Cobalt-sirohydrochlorin + 2 H+ (R05807, EC 4.99.1.3). Catalysed by sirohydrochlorin cobaltochelatase: Tmz1t_3304, Tmz1t_3738.
4. Cobalt-sirohydrochlorin <=> Cobalt-factor III. Cobalt-sirohydrochlorin + S-Adenosyl-L-methionine <=> Cobalt-factor III + S-Adenosyl-L-homocysteine (R05808, EC 2.1.1.151). Catalysed by precorrin-2/cobalt-factor-2 C20-methyltransferase: Tmz1t_3742.
5. Cobalt-factor III <=> Cobalt-precorrin 4. S-Adenosyl-L-methionine + Cobalt-factor III + Reduced acceptor <=> S-Adenosyl-L-homocysteine + Cobalt-precorrin 4 + Acceptor (R11580, EC 2.1.1.272). Catalysed by precorrin-3B C17-methyltransferase / cobalt-factor III methyltransferase: Tmz1t_3744.
6. Cobalt-precorrin 4 <=> Cobalt-precorrin 5A. Cobalt-precorrin 4 + S-Adenosyl-L-methionine <=> Cobalt-precorrin 5A + S-Adenosyl-L-homocysteine (R05810, EC 2.1.1.271). Catalysed by precorrin-4/cobalt-precorrin-4 C11-methyltransferase: Tmz1t_3737.
7. Cobalt-precorrin 5A <=> Cobalt-precorrin 5B. Cobalt-precorrin 5A + H2O <=> Cobalt-precorrin 5B + Acetaldehyde (R07772, EC 3.7.1.12). Catalysed by cobalt-precorrin 5A hydrolase: Tmz1t_3743.
8. Cobalt-precorrin 5B <=> Cobalt-precorrin 6. Cobalt-precorrin 5B + S-Adenosyl-L-methionine <=> Cobalt-precorrin 6 + S-Adenosyl-L-homocysteine (R07773, EC 2.1.1.195). Catalysed by cobalt-precorrin-5B (C1)-methyltransferase: Tmz1t_3740.
9. Cobalt-precorrin 6 <=> Cobalt-dihydro-precorrin 6. Reaction R05812. No gene is listed for this step.
10. Cobalt-dihydro-precorrin 6 <=> Cobalt-precorrin 7. Cobalt-dihydro-precorrin 6 + S-Adenosyl-L-methionine <=> Cobalt-precorrin 7 + S-Adenosyl-L-homocysteine + CO2 (R07774, EC 2.1.1.196). Catalysed by precorrin-6B C5,15-methyltransferase / cobalt-precorrin-6B C5,C15-methyltransferase: Tmz1t_3741.
11. Cobalt-precorrin 7 <=> Cobalt-precorrin 8. Cobalt-precorrin 7 + S-Adenosyl-L-methionine <=> Cobalt-precorrin 8 + S-Adenosyl-L-homocysteine (R07775, EC 2.1.1.289). Catalysed by precorrin-6B C5,15-methyltransferase / cobalt-precorrin-6B C5,C15-methyltransferase: Tmz1t_3741.
12. Cobalt-precorrin 8 <=> Cobyrinate (R05814, EC 5.4.99.60). Catalysed by precorrin-8X/cobalt-precorrin-8 methylmutase: Tmz1t_3739.
13. Cobyrinate <=> Cob(II)yrinate a,c diamide. Cobyrinate + 2 L-Glutamine + 2 ATP + 2 H2O <=> Cob(II)yrinate a,c diamide + 2 L-Glutamate + 2 ADP + 2 Orthophosphate (R05815, EC 6.3.5.11). Catalysed by cobyrinic acid a,c-diamide synthase: Tmz1t_3750.

## KDO2-lipid A biosynthesis, Raetz pathway, LpxL-LpxM type (module M00060, partly present)
1. UDP-N-acetyl-alpha-D-glucosamine <=> UDP-3-O-(3-hydroxytetradecanoyl)-N-acetylglucosamine. (3R)-3-Hydroxytetradecanoyl-[acyl-carrier protein] + UDP-N-acetyl-alpha-D-glucosamine <=> Acyl-carrier protein + UDP-3-O-(3-hydroxytetradecanoyl)-N-acetylglucosamine (R04567, EC 2.3.1.129). Catalysed by UDP-N-acetylglucosamine acyltransferase: Tmz1t_2166.
2. UDP-3-O-(3-hydroxytetradecanoyl)-N-acetylglucosamine <=> UDP-3-O-(3-hydroxytetradecanoyl)-D-glucosamine. UDP-3-O-(3-hydroxytetradecanoyl)-N-acetylglucosamine + H2O <=> UDP-3-O-(3-hydroxytetradecanoyl)-D-glucosamine + Acetate (R04587, EC 3.5.1.108). Catalysed by UDP-3-O-[3-hydroxymyristoyl] N-acetylglucosamine deacetylase: Tmz1t_3421.
3. UDP-3-O-(3-hydroxytetradecanoyl)-D-glucosamine <=> UDP-2,3-bis(3-hydroxytetradecanoyl)glucosamine. UDP-3-O-(3-hydroxytetradecanoyl)-D-glucosamine + (3R)-3-Hydroxytetradecanoyl-[acyl-carrier protein] <=> UDP-2,3-bis(3-hydroxytetradecanoyl)glucosamine + Acyl-carrier protein (R04550, EC 2.3.1.191). Catalysed by UDP-3-O-[3-hydroxymyristoyl] glucosamine N-acyltransferase: Tmz1t_2168.
4. UDP-2,3-bis(3-hydroxytetradecanoyl)glucosamine <=> Lipid X. UDP-2,3-bis(3-hydroxytetradecanoyl)glucosamine + H2O <=> UMP + Lipid X (R04549, EC 3.6.1.54). Catalysed by UDP-2,3-diacylglucosamine hydrolase: Tmz1t_3049.
5. UDP-2,3-bis(3-hydroxytetradecanoyl)glucosamine + Lipid X <=> Lipid A disaccharide. UDP-2,3-bis(3-hydroxytetradecanoyl)glucosamine + Lipid X <=> UDP + Lipid A disaccharide (R04606, EC 2.4.1.182). Catalysed by lipid-A-disaccharide synthase: Tmz1t_2165.
6. Lipid A disaccharide <=> 2,3,2'3'-Tetrakis(3-hydroxytetradecanoyl)-D-glucosaminyl-1,6-beta-D-glucosamine 1,4'-bisphosphate. ATP + Lipid A disaccharide <=> ADP + 2,3,2'3'-Tetrakis(3-hydroxytetradecanoyl)-D-glucosaminyl-1,6-beta-D-glucosamine 1,4'-bisphosphate (R04657, EC 2.7.1.130). Catalysed by tetraacyldisaccharide 4'-kinase: Tmz1t_3215.
7. 2,3,2'3'-Tetrakis(3-hydroxytetradecanoyl)-D-glucosaminyl-1,6-beta-D-glucosamine 1,4'-bisphosphate <=> 3-Deoxy-D-manno-octulosonyl-lipid IV(A). 2,3,2'3'-Tetrakis(3-hydroxytetradecanoyl)-D-glucosaminyl-1,6-beta-D-glucosamine 1,4'-bisphosphate + CMP-3-deoxy-D-manno-octulosonate <=> 3-Deoxy-D-manno-octulosonyl-lipid IV(A) + CMP (R04658, EC 2.4.99.12). Catalysed by 3-deoxy-D-manno-octulosonic-acid transferase: Tmz1t_3456.
8. 3-Deoxy-D-manno-octulosonyl-lipid IV(A) <=> KDO2-lipid IVA. 3-Deoxy-D-manno-octulosonyl-lipid IV(A) + CMP-3-deoxy-D-manno-octulosonate <=> KDO2-lipid IVA + CMP (R05074, EC 2.4.99.13). Catalysed by 3-deoxy-D-manno-octulosonic-acid transferase: Tmz1t_3456.
9. KDO2-lipid IVA <=> Lauroyl-KDO2-lipid IV(A). Dodecanoyl-[acyl-carrier protein] + KDO2-lipid IVA <=> Lauroyl-KDO2-lipid IV(A) + Acyl-carrier protein (R05146, EC 2.3.1.241). Catalysed by Kdo2-lipid IVA lauroyltransferase/acyltransferase: Tmz1t_3838, Tmz1t_3839.
10. Lauroyl-KDO2-lipid IV(A) <=> KDO2-lipid A. Reaction R05075. No gene is listed for this step.

## Pimeloyl-ACP biosynthesis, BioC-BioH pathway, malonyl-ACP => pimeloyl-ACP (module M00572, partly present)
1. Malonyl-[acyl-carrier protein] <=> Malonyl-[acp] methyl ester. S-Adenosyl-L-methionine + Malonyl-[acyl-carrier protein] <=> S-Adenosyl-L-homocysteine + Malonyl-[acp] methyl ester (R09543, EC 2.1.1.197). Catalysed by malonyl-CoA O-methyltransferase: Tmz1t_1535.
2. Malonyl-[acp] methyl ester <=> 3-Ketoglutaryl-[acp] methyl ester. Malonyl-[acp] methyl ester + Malonyl-[acyl-carrier protein] <=> 3-Ketoglutaryl-[acp] methyl ester + CO2 + Acyl-carrier protein (R10115, EC 2.3.1.179). Catalysed by 3-oxoacyl-[acyl-carrier-protein] synthase II: Tmz1t_2324.
3. 3-Ketoglutaryl-[acp] methyl ester <=> 3-Hydroxyglutaryl-[acp] methyl ester. 3-Ketoglutaryl-[acp] methyl ester + NADPH + H+ <=> 3-Hydroxyglutaryl-[acp] methyl ester + NADP+ (R10116, EC 1.1.1.100). Catalysed by 3-oxoacyl-[acyl-carrier protein] reductase: Tmz1t_2326, Tmz1t_2944.
4. 3-Hydroxyglutaryl-[acp] methyl ester <=> Enoylglutaryl-[acp] methyl ester. 3-Hydroxyglutaryl-[acp] methyl ester <=> Enoylglutaryl-[acp] methyl ester + H2O (R10117, EC 4.2.1.59). Catalysed by 3-hydroxyacyl-[acyl-carrier-protein] dehydratase: Tmz1t_2167.
5. Enoylglutaryl-[acp] methyl ester <=> Glutaryl-[acp] methyl ester. Enoylglutaryl-[acp] methyl ester + NADPH + H+ <=> Glutaryl-[acp] methyl ester + NADP+ (R10118, EC 1.3.1.10). Catalysed by enoyl-[acyl-carrier protein] reductase I: Tmz1t_1674, Tmz1t_2643.
6. Glutaryl-[acp] methyl ester <=> 3-Ketopimeloyl-[acp] methyl ester. Glutaryl-[acp] methyl ester + Malonyl-[acyl-carrier protein] <=> 3-Ketopimeloyl-[acp] methyl ester + CO2 + Acyl-carrier protein (R10119, EC 2.3.1.179). Catalysed by 3-oxoacyl-[acyl-carrier-protein] synthase II: Tmz1t_2324.
